AC (cumbof/muODE): coenzyme A biosynthesis I (prokaryotic)
Organism: an organism or community that the file does not name
4 reactions and 2 genes.

1. (R)-4'-Phosphopantothenate:L-cysteine ligase (rxn09177_c0), EC 6.3.2.5
   CTP + L-Cysteine + 4-phosphopantothenate → PPi + 2 H+ + CMP + (R)-4'-Phosphopantothenoyl-L-cysteine  (cytosol)
   Genes: CP102254_1_3159

2. N-[(R)-4'-Phosphopantothenoyl]-L-cysteine carboxy-lyase (rxn02341_c0), EC 4.1.1.36
   H+ + (R)-4'-Phosphopantothenoyl-L-cysteine → CO2 + Phosphopantetheine  (cytosol)
   Genes: CP102254_1_3159

3. ATP:pantetheine-4'-phosphate adenylyltransferase (rxn02175_c0), EC 2.7.7.3
   ATP + Phosphopantetheine ⇌ PPi + Dephospho-CoA  (cytosol)
   Genes: CP102254_1_2192

4. (R)-4'-Phosphopantothenate:L-cysteine ligase (rxn12512_c0), EC 6.3.2.5
   ATP + L-Cysteine + 4-phosphopantothenate → PPi + 2 H+ + AMP + (R)-4'-Phosphopantothenoyl-L-cysteine  (cytosol)
   Genes: CP102254_1_3159

Genes: CP102254_1_2192, CP102254_1_3159